One subsystem of AGORA2 Pseudomonas putida SJTE 1, a genome-scale metabolic model of Pseudomonas putida SJTE 1, version 2.01: 8 reactions and 11 genes.
Reactions are grouped by the subsystem they have in other AGORA2 strains.

1. N-Acetylglucosamine 2-Epimerase, EC 5.1.3.8
   N-acetyl-D-glucosamine <=> N-acetyl-D-mannosamine  (cytoplasm)
   Genes: A210_RS05070

2. N-acetylneuraminate synthase, EC 2.5.1.56, 4.1.3.19
   N-acetyl-D-mannosamine + H2O + Phosphoenolpyruvate => N-acetylneuraminate + phosphate  (cytoplasm)
   Genes: A210_RS07395

3. CDPglucose 4,6-hydro-lyase, EC 4.2.1.45
   CDPglucose => CDP-4-dehydro-6-deoxy-D-glucose + H2O  (cytoplasm)
   Genes: A210_RS07380

4. Glutamine-Fructose-6-Phosphate Transaminase, EC 2.6.1.16
   D-Fructose 6-phosphate + L-glutamine => D-Glucosamine 6-phosphate + L-glutamate  (cytoplasm)
   Genes: 1193499.3.2776.peg

5. UDP-N-Acetylglucosamine Diphosphorylase, EC 2.7.7.23
   N-Acetyl-D-glucosamine 1-phosphate + H+ + UTP => Diphosphate + UDP-N-acetyl-alpha-D-glucosamine(2-)  (cytoplasm)
   Genes: 1193499.3.2778_5_4.peg

6. UDP-N-Acetylglucosamine 4-Epimerase, EC 5.1.3.7
   UDP-N-acetyl-alpha-D-glucosamine(2-) <=> UDP-N-acetyl-D-galactosamine(2-)  (cytoplasm)
   Genes: A210_RS13105 or A210_RS02405 or A210_RS20205 or A210_RS09445

7. UDP-N-acetylglucosamine acyltransferase, EC 2.3.1.129
   (R)-3-Hydroxytetradecanoyl-[acyl-carrier protein] + UDP-N-acetyl-alpha-D-glucosamine(2-) <=> acyl carrier protein + UDP-3-O-(3-hydroxytetradecanoyl)-N-acetylglucosamine  (cytoplasm)
   Genes: A210_RS21195

8. UDP-N-acetylglucosamine 1-carboxyvinyltransferase (EC 2.5.1.7)
   Phosphoenolpyruvate + UDP-N-acetyl-alpha-D-glucosamine(2-) <=> phosphate + UDP-N-acetyl-3-O-(1-carboxyvinyl)-D-glucosamine  (cytoplasm)
   Genes: A210_RS04825

Subsystem: Aminosugar metabolism